Membrane bioenergetics in an organism or community that the file does not name
Subsystem of SRR9206471.asm1 (Gibbons-Lab/2021_microbiome_course_data), a genome-scale metabolic model of an organism or community that the file does not name. It holds 3 reactions and 3 genes.
The model file names no subsystems; reactions are grouped by the subsystem or pathway that their identifiers have in BiGG, VMH, KEGG or MetaCyc, so a group may be only a fragment of its pathway.

reaction | equation | compartment | EC | gene rule | PMID
CYTB_B2: Menaquinol oxidase  71 protons | 2 H+ [cytosol] + Menaquinol 7 [cytosol] + 0.5 O2 [cytosol] => H2O [cytosol] + 2 H+ [extracellular space] + Menaquinone 7 [cytosol] | several | - | k141_146_3 | -
FMNRy: FMN reductase  NADPH dependent | FMN C17H19N4O9P + H+ + NADPH => Flavin mononucleotide reduced C17H21N4O9P + NADP+ | cytosol | - | k141_149_54 | -
NTR3B: Nitrate reductase | 2 H+ [cytosol] + Menaquinol 7 [cytosol] + Nitrate [cytosol] => H2O [cytosol] + 2 H+ [extracellular space] + Menaquinone 7 [cytosol] + Nitrite [cytosol] | several | - | k141_8_75 | -

Genes: k141_146_3, k141_149_54, k141_8_75